D-Alanine metabolism in Streptococcus gordonii
Subsystem of 1302.83 (emmamglass/PATHGENN), a genome-scale metabolic model of Streptococcus gordonii. It holds 3 reactions and 4 genes.
The model file names no subsystems; reactions are grouped by the subsystem or pathway that their identifiers have in BiGG, VMH, KEGG or MetaCyc, so a group may be only a fragment of its pathway.
Gene identifiers with a prefix, such as sgo:SGO_0418, appear to be sequence matches in KEGG and can belong to other species.

- L-Alanine <-> D-Alanine in the cytosol. ALAR (EC 5.1.1.1), encoded by sgo:SGO_0418.
- D-Alanine + (Ribitol phosphate)n + ATP <-> O-D-Alanyl-poly(ribitol phosphate) + PPi + AMP + H+ in the cytosol. D-Alanine:poly(ribitol phosphate) ligase (AMP-forming) (EC 6.1.1.13), encoded by sgo:SGO_0054 or sgo:SGO_0056.
- ATP + 2 D-Alanine -> ADP + Phosphate + H+ + Ala-Ala in the cytosol. ALAALAr (EC 6.3.2.4), encoded by sgo:SGO_1447.

Genes: sgo:SGO_0054, sgo:SGO_0056, sgo:SGO_0418, sgo:SGO_1447